A KEGG organism pathway
Organism: Arthrobacter sp. PAMC25564 (Prokaryotes > Bacteria > Actinomycetota > Arthrobacter) (part 3 of 3)
Projected from a reference pathway through KEGG orthologs, so not all of it need apply to this organism.

[Further reactions]
* 2-Dehydro-3-deoxy-L-rhamnonate <=> 2,4-Diketo-3-deoxy-L-fuconate. 2-Dehydro-3-deoxy-L-rhamnonate + NAD+ <=> 2,4-Diketo-3-deoxy-L-fuconate + NADH + H+ (R11339, EC 1.1.1.401). Catalysed by 2-dehydro-3-deoxy-L-rhamnonate dehydrogenase (NAD+): E5206_14085.
* D-Mannonate <=> D-Fructuronate. D-Mannonate + NAD+ <=> D-Fructuronate + NADH + H+ (R02454, EC 1.1.1.57). Catalysed by fructuronate reductase: E5206_01065.
* (4R,7R)-4-Isopropenyl-7-methyl-2-oxo-oxepanone <=> (3R)-6-Hydroxy-3-isopropenyl-heptanoate. (4R,7R)-4-Isopropenyl-7-methyl-2-oxo-oxepanone + H2O <=> (3R)-6-Hydroxy-3-isopropenyl-heptanoate (R06390, EC 3.1.1.83). Catalysed by epsilon-lactone hydrolase: E5206_14690.
* Cyclohexanone <=> epsilon-Caprolactone. Cyclohexanone + Oxygen + NADPH + H+ <=> epsilon-Caprolactone + NADP+ + H2O (R02231, EC 1.14.13.22). Catalysed by cyclohexanone monooxygenase: E5206_14685, E5206_14770.
* epsilon-Caprolactone <=> 6-Hydroxyhexanoic acid. epsilon-Caprolactone + H2O <=> 6-Hydroxyhexanoic acid (R03751, EC 3.1.1.83). Catalysed by epsilon-lactone hydrolase: E5206_14690.
* 4-Hydroxyphenylacetate <=> 3,4-Dihydroxyphenylacetate. 4-Hydroxyphenylacetate + Oxygen + NADH + H+ <=> 3,4-Dihydroxyphenylacetate + NAD+ + H2O (R02698, EC 1.14.14.9). Catalysed by 4-hydroxyphenylacetate 3-monooxygenase: E5206_06020, hpaB (E5206_09080).
* N-Succinyl-LL-2,6-diaminoheptanedioate <=> LL-2,6-Diaminoheptanedioate. N-Succinyl-LL-2,6-diaminoheptanedioate + H2O <=> Succinate + LL-2,6-Diaminoheptanedioate (R02734, EC 3.5.1.18). Catalysed by succinyl-diaminopimelate desuccinylase: E5206_07835.
* LL-2,6-Diaminoheptanedioate <=> meso-2,6-Diaminoheptanedioate (R02735, EC 5.1.1.7). Catalysed by diaminopimelate epimerase: E5206_16205.
* meso-2,6-Diaminoheptanedioate <=> L-Lysine. meso-2,6-Diaminoheptanedioate <=> L-Lysine + CO2 (R00451, EC 4.1.1.20). Catalysed by diaminopimelate decarboxylase: E5206_08795.
* Vanillate <=> 3,4-Dihydroxybenzoate. Vanillate + Oxygen + NADH + H+ <=> 3,4-Dihydroxybenzoate + NAD+ + H2O + Formaldehyde (R05274, EC 1.14.13.82). Catalysed by vanillate monooxygenase: E5206_02400; vanillate monooxygenase ferredoxin subunit: E5206_02395.
* D-Fructose <=> D-Fructose 1-phosphate. Protein N(pi)-phospho-L-histidine + D-Fructose <=> Protein histidine + D-Fructose 1-phosphate (R03232, EC 2.7.1.202). Catalysed by fructose PTS system EIIA component: E5206_07465; fructose PTS system EIIBC or EIIC component: E5206_01810.
* 2-Hydroxycyclohexan-1-one <=> 1-Oxa-2-oxo-3-hydroxycycloheptane. NADPH + 2-Hydroxycyclohexan-1-one + H+ + Oxygen <=> NADP+ + 1-Oxa-2-oxo-3-hydroxycycloheptane + H2O (R06622, EC 1.14.13.22). Catalysed by cyclohexanone monooxygenase: E5206_14685, E5206_14770.
* 2-Carboxy-2,5-dihydro-5-oxofuran-2-acetate <=> 3-Carboxy-cis,cis-muconate (R03307, EC 5.5.1.2). Catalysed by 3-carboxy-cis,cis-muconate cycloisomerase: E5206_03545.
* 2-Carboxy-2,5-dihydro-5-oxofuran-2-acetate <=> 2-Oxo-2,3-dihydrofuran-5-acetate. 2-Carboxy-2,5-dihydro-5-oxofuran-2-acetate <=> 2-Oxo-2,3-dihydrofuran-5-acetate + CO2 (R03470, EC 4.1.1.44). Catalysed by 4-carboxymuconolactone decarboxylase: E5206_02885, pcaC (E5206_03555).
* D-Allose 6-phosphate <=> D-Allulose 6-phosphate (R09030, EC 5.3.1.6). Catalysed by ribose 5-phosphate isomerase B: E5206_00470, E5206_10495.
* 7-Methyl-3-oxo-6-octenoyl-CoA <=> 5-Methylhex-4-enoyl-CoA + Acetyl-CoA. 7-Methyl-3-oxo-6-octenoyl-CoA + CoA <=> 5-Methylhex-4-enoyl-CoA + Acetyl-CoA (R08091, EC 2.3.1.16). Catalysed by acetyl-CoA acyltransferase: E5206_14420, E5206_14375, E5206_15205.
* (2E)-5-Methylhexa-2,4-dienoyl-CoA <=> 3-Hydroxy-5-methylhex-4-enoyl-CoA. (2E)-5-Methylhexa-2,4-dienoyl-CoA + H2O <=> 3-Hydroxy-5-methylhex-4-enoyl-CoA (R08093, EC 4.2.1.17). Catalysed by enoyl-CoA hydratase: E5206_01255.
* 5-Methyl-3-oxo-4-hexenoyl-CoA <=> 3-Methylcrotonyl-CoA. 5-Methyl-3-oxo-4-hexenoyl-CoA + CoA <=> 3-Methylcrotonyl-CoA + Acetyl-CoA (R08095, EC 2.3.1.16). Catalysed by acetyl-CoA acyltransferase: E5206_14420, E5206_14375, E5206_15205.
* 4-Hydroxyphenylglyoxylate <=> 4-Hydroxybenzaldehyde. 4-Hydroxyphenylglyoxylate <=> 4-Hydroxybenzaldehyde + CO2 (R02672, EC 4.1.1.7). Catalysed by benzoylformate decarboxylase: E5206_05310.
* 2-Chloromaleylacetate <=> 2-Maleylacetate. 2-Chloromaleylacetate + NADH <=> 2-Maleylacetate + NAD+ + Cl- (R05355, EC 1.3.1.32). Catalysed by maleylacetate reductase: E5206_13925.
* O-Phospho-L-serine <=> 3-Phosphonooxypyruvate. O-Phospho-L-serine + 2-Oxoglutarate <=> 3-Phosphonooxypyruvate + L-Glutamate (R04173, EC 2.6.1.52). Catalysed by phosphoserine aminotransferase: E5206_18810.
* 2,3,4,5-Tetrahydrodipicolinate <=> (2S,4S)-4-Hydroxy-2,3,4,5-tetrahydrodipicolinate. 2,3,4,5-Tetrahydrodipicolinate + NAD+ + H2O <=> (2S,4S)-4-Hydroxy-2,3,4,5-tetrahydrodipicolinate + NADH + H+ (R04198, EC 1.17.1.8). Catalysed by 4-hydroxy-tetrahydrodipicolinate reductase: E5206_16290.
* 2,3,4,5-Tetrahydrodipicolinate <=> (2S,4S)-4-Hydroxy-2,3,4,5-tetrahydrodipicolinate. 2,3,4,5-Tetrahydrodipicolinate + NADP+ + H2O <=> (2S,4S)-4-Hydroxy-2,3,4,5-tetrahydrodipicolinate + NADPH + H+ (R04199, EC 1.17.1.8). Catalysed by 4-hydroxy-tetrahydrodipicolinate reductase: E5206_16290.
* Protoanemonin <=> cis-Acetylacrylate. Protoanemonin + H2O <=> cis-Acetylacrylate (R05510, EC 3.1.1.45). Catalysed by carboxymethylenebutenolidase: E5206_05880.
* 2-Hydroxy-2-hydropyrone-4,6-dicarboxylate <=> 2-Pyrone-4,6-dicarboxylate. 2-Hydroxy-2-hydropyrone-4,6-dicarboxylate + NAD+ <=> 2-Pyrone-4,6-dicarboxylate + NADH + H+ (R04278, EC 1.1.1.312). Catalysed by 2-hydroxy-4-carboxymuconate semialdehyde hemiacetal dehydrogenase: E5206_14140.
* 2-Pyrone-4,6-dicarboxylate <=> (1E)-4-Oxobut-1-ene-1,2,4-tricarboxylate. 2-Pyrone-4,6-dicarboxylate + H2O <=> (1E)-4-Oxobut-1-ene-1,2,4-tricarboxylate (R04277, EC 3.1.1.57). Catalysed by 2-pyrone-4,6-dicarboxylate lactonase: E5206_14130.
* 2-Hydroxy-2-hydropyrone-4,6-dicarboxylate <=> 2-Pyrone-4,6-dicarboxylate. 2-Hydroxy-2-hydropyrone-4,6-dicarboxylate + NADP+ <=> 2-Pyrone-4,6-dicarboxylate + NADPH + H+ (R04279, EC 1.1.1.312). Catalysed by 2-hydroxy-4-carboxymuconate semialdehyde hemiacetal dehydrogenase: E5206_14140.
* 2-Bromomaleylacetate <=> 2-Maleylacetate. 2-Bromomaleylacetate + NADH + H+ <=> 2-Maleylacetate + NAD+ + Bromide (R07781, EC 1.3.1.32). Catalysed by maleylacetate reductase: E5206_13925.
* 2,3,4,5-Tetrahydrodipicolinate <=> N-Succinyl-2-L-amino-6-oxoheptanedioate. Succinyl-CoA + 2,3,4,5-Tetrahydrodipicolinate + H2O <=> CoA + N-Succinyl-2-L-amino-6-oxoheptanedioate (R04365, EC 2.3.1.117). Catalysed by 2,3,4,5-tetrahydropyridine-2,6-dicarboxylate N-succinyltransferase: dapD (E5206_07830).
* N-Succinyl-LL-2,6-diaminoheptanedioate <=> N-Succinyl-2-L-amino-6-oxoheptanedioate. N-Succinyl-LL-2,6-diaminoheptanedioate + 2-Oxoglutarate <=> N-Succinyl-2-L-amino-6-oxoheptanedioate + L-Glutamate (R04475, EC 2.6.1.17). Catalysed by acetylornithine/N-succinyldiaminopimelate aminotransferase: E5206_15950; N-succinyldiaminopimelate aminotransferase: E5206_10020.
* 4-Carboxy-4-hydroxy-2-oxoadipate <=> (1E,3E)-4-Hydroxybuta-1,3-diene-1,2,4-tricarboxylate. 4-Carboxy-4-hydroxy-2-oxoadipate <=> (1E)-4-Oxobut-1-ene-1,2,4-tricarboxylate + H2O (R04478, EC 4.2.1.83). Catalysed by 4-oxalmesaconate hydratase: E5206_14120.
* cis-4-Carboxymethylenebut-2-en-4-olide <=> 2-Maleylacetate. cis-4-Carboxymethylenebut-2-en-4-olide + H2O <=> 2-Maleylacetate (R03893, EC 3.1.1.45). Catalysed by carboxymethylenebutenolidase: E5206_05880.
* 3-Sulfocatechol <=> 2-Hydroxymuconate. 3-Sulfocatechol + Oxygen + H2O <=> 2-Hydroxymuconate + Sulfite (R07795, EC 1.13.11.2). Catalysed by catechol 2,3-dioxygenase: E5206_04645, E5206_10130.
* Chloroacetaldehyde <=> Chloroacetic acid. Chloroacetaldehyde + NAD+ + H2O <=> Chloroacetic acid + NADH + H+ (R05286, EC 1.2.1.3). Catalysed by aldehyde dehydrogenase (NAD+): E5206_02555, E5206_10720, E5206_12420.
* trans-3-Chloro-2-propene-1-ol <=> trans-3-Chloroallyl aldehyde. trans-3-Chloro-2-propene-1-ol + NAD+ <=> trans-3-Chloroallyl aldehyde + NADH + H+ (R05233, EC 1.1.1.1). Catalysed by S-(hydroxymethyl)glutathione dehydrogenase / alcohol dehydrogenase: E5206_18195, E5206_18200; alcohol dehydrogenase, propanol-preferring: E5206_01565, adhP, E5206_12445, E5206_14695.
* trans-3-Chloroallyl aldehyde <=> trans-3-Chloroacrylic acid. trans-3-Chloroallyl aldehyde + H2O <=> trans-3-Chloroacrylic acid + 2 H+ (R05237, EC 1.2.1.3). Catalysed by aldehyde dehydrogenase (NAD+): E5206_02555, E5206_10720, E5206_12420.
* cis-3-Chloro-2-propene-1-ol <=> cis-3-Chloroallyl aldehyde. cis-3-Chloro-2-propene-1-ol + NAD+ <=> cis-3-Chloroallyl aldehyde + NADH + H+ (R05234, EC 1.1.1.1). Catalysed by S-(hydroxymethyl)glutathione dehydrogenase / alcohol dehydrogenase: E5206_18195, E5206_18200; alcohol dehydrogenase, propanol-preferring: E5206_01565, adhP, E5206_12445, E5206_14695.
* cis-3-Chloroallyl aldehyde <=> cis-3-Chloroacrylic acid. cis-3-Chloroallyl aldehyde + H2O <=> cis-3-Chloroacrylic acid + 2 H+ (R05238, EC 1.2.1.3). Catalysed by aldehyde dehydrogenase (NAD+): E5206_02555, E5206_10720, E5206_12420.
* 2,4-Dichlorophenol <=> 3,5-Dichlorocatechol. 2,4-Dichlorophenol + Oxygen + NADPH + H+ <=> 3,5-Dichlorocatechol + NADP+ + H2O (R03997, EC 1.14.13.20). Catalysed by 2,4-dichlorophenol 6-monooxygenase: E5206_04650, E5206_13920.
* 3-Vinylcatechol <=> 2-Hydroxy-6-oxoocta-2,4,7-trienoate. 3-Vinylcatechol + Oxygen <=> 2-Hydroxy-6-oxoocta-2,4,7-trienoate (R05404, EC 1.13.11.2). Catalysed by catechol 2,3-dioxygenase: E5206_04645, E5206_10130.
* 2-Hydroxy-6-oxoocta-2,4,7-trienoate <=> 2-Hydroxy-2,4-pentadienoate + Acrylic acid. 2-Hydroxy-6-oxoocta-2,4,7-trienoate + H2O <=> 2-Hydroxy-2,4-pentadienoate + Acrylic acid (R05362, EC 3.7.1.9). Catalysed by 2-hydroxymuconate-semialdehyde hydrolase: E5206_04555, E5206_14585.
* Phenylacetaldehyde <=> Phenylacetic acid. Phenylacetaldehyde + NAD+ + H2O <=> Phenylacetic acid + NADH + H+ (R02536, EC 1.2.1.39). Catalysed by phenylacetaldehyde dehydrogenase: E5206_18240.
* Benzoylacetyl-CoA <=> Benzoyl-CoA. Benzoylacetyl-CoA + CoA <=> Benzoyl-CoA + Acetyl-CoA (R05506, EC 2.3.1.16). Catalysed by acetyl-CoA acyltransferase: E5206_14420, E5206_14375, E5206_15205.
* 3-(3-Hydroxyphenyl)propanoic acid <=> 3-(2,3-Dihydroxyphenyl)propanoate. 3-(3-Hydroxyphenyl)propanoic acid + Oxygen + NADH + H+ <=> 3-(2,3-Dihydroxyphenyl)propanoate + H2O + NAD+ (R06786, EC 1.14.13.127). Catalysed by 3-(3-hydroxy-phenyl)propionate hydroxylase: E5206_13665, E5206_14510, E5206_14590, E5206_18150.
* Phenylpropanoate <=> cis-3-(Carboxy-ethyl)-3,5-cyclo-hexadiene-1,2-diol. Phenylpropanoate + Oxygen + NADH + H+ <=> cis-3-(Carboxy-ethyl)-3,5-cyclo-hexadiene-1,2-diol + NAD+ (R06782, EC 1.14.12.19). Catalysed by 3-phenylpropionate/trans-cinnamate dioxygenase ferredoxin reductase component: E5206_02030, E5206_02460, E5206_02565, E5206_08235, E5206_17095, E5206_18395; 3-phenylpropionate/trans-cinnamate dioxygenase ferredoxin component: E5206_00100, E5206_13010.
* 4-Chlorophenol <=> 4-Chlorocatechol. 4-Chlorophenol + Oxygen + NADPH + H+ <=> 4-Chlorocatechol + NADP+ + H2O (R05441, EC 1.14.13.20). Catalysed by 2,4-dichlorophenol 6-monooxygenase: E5206_04650, E5206_13920.
* 4-Chlorocatechol <=> 3-Chloro-cis,cis-muconate. 4-Chlorocatechol + Oxygen <=> 3-Chloro-cis,cis-muconate (R04258, EC 1.13.11.1). Catalysed by catechol 1,2-dioxygenase: catA.
* 4-Chlorocatechol <=> 5-Chloro-2-hydroxymuconic semialdehyde. 4-Chlorocatechol + Oxygen <=> 5-Chloro-2-hydroxymuconic semialdehyde (R05406, EC 1.13.11.2). Catalysed by catechol 2,3-dioxygenase: E5206_04645, E5206_10130.
* cis-2-Chloro-4-carboxymethylenebut-2-en-1,4-olide <=> 2-Chloromaleylacetate. cis-2-Chloro-4-carboxymethylenebut-2-en-1,4-olide + H2O <=> 2-Chloromaleylacetate (R05511, EC 3.1.1.45). Catalysed by carboxymethylenebutenolidase: E5206_05880.
* trans-4-Carboxymethylenebut-2-en-4-olide <=> 2-Maleylacetate. trans-4-Carboxymethylenebut-2-en-4-olide + H2O <=> 2-Maleylacetate (R06838, EC 3.1.1.45). Catalysed by carboxymethylenebutenolidase: E5206_05880.
* D-Mannonate <=> 2-Dehydro-3-deoxy-D-gluconate. D-Mannonate <=> 2-Dehydro-3-deoxy-D-gluconate + H2O (R05606, EC 4.2.1.8). Catalysed by mannonate dehydratase: E5206_01050.
* Trimethylamine N-oxide <=> Trimethylamine. Trimethylamine + NADPH + H+ + Oxygen <=> Trimethylamine N-oxide + NADP+ + H2O (R05623, EC 1.14.13.148). Catalysed by trimethylamine monooxygenase: E5206_06715.
* Ferulate <=> Feruloyl-CoA. Ferulate + CoA + ATP <=> Feruloyl-CoA + Products of ATP breakdown (R05744, EC 6.2.1.34). Catalysed by trans-feruloyl-CoA synthase: E5206_04705.
* (4S,7R)-4-Isopropenyl-7-methyl-2-oxo-oxepanone <=> (3S)-6-Hydroxy-3-isopropenyl-heptanoate. (4S,7R)-4-Isopropenyl-7-methyl-2-oxo-oxepanone + H2O <=> (3S)-6-Hydroxy-3-isopropenyl-heptanoate (R06392, EC 3.1.1.83). Catalysed by epsilon-lactone hydrolase: E5206_14690.
* 2,5-Dichloro-carboxymethylenebut-2-en-4-olide <=> 2,5-Dichloro-4-oxohex-2-enedioate. 2,5-Dichloro-carboxymethylenebut-2-en-4-olide + H2O <=> 2,5-Dichloro-4-oxohex-2-enedioate (R06835, EC 3.1.1.45). Catalysed by carboxymethylenebutenolidase: E5206_05880.
* 2,5-Dichloro-4-oxohex-2-enedioate <=> 2-Chloro-3-oxoadipate. 2,5-Dichloro-4-oxohex-2-enedioate + 2 NADH + 2 H+ <=> 2-Chloro-3-oxoadipate + Hydrochloric acid + 2 NAD+ (R06848, EC 1.3.1.32). Catalysed by maleylacetate reductase: E5206_13925.
* 4'-Hydroxyacetophenone <=> 4-Hydroxyphenyl acetate. 4'-Hydroxyacetophenone + NADPH + H+ + Oxygen <=> 4-Hydroxyphenyl acetate + NADP+ + H2O (R06892, EC 1.14.13.84). Catalysed by 4-hydroxyacetophenone monooxygenase: E5206_14925, E5206_18210.
* 1-Hydroxymethylnaphthalene <=> 1-Naphthaldehyde. 1-Hydroxymethylnaphthalene + NAD+ <=> 1-Naphthaldehyde + NADH + H+ (R06917, EC 1.1.1.1). Catalysed by S-(hydroxymethyl)glutathione dehydrogenase / alcohol dehydrogenase: E5206_18195, E5206_18200; alcohol dehydrogenase, propanol-preferring: E5206_01565, adhP, E5206_12445, E5206_14695.
* (2-Naphthyl)methanol <=> 2-Naphthaldehyde. (2-Naphthyl)methanol + NAD+ <=> 2-Naphthaldehyde + NADH + H+ (R06927, EC 1.1.1.1). Catalysed by S-(hydroxymethyl)glutathione dehydrogenase / alcohol dehydrogenase: E5206_18195, E5206_18200; alcohol dehydrogenase, propanol-preferring: E5206_01565, adhP, E5206_12445, E5206_14695.
* 2-Phenylacetamide <=> Phenylacetic acid. 2-Phenylacetamide + H2O <=> Phenylacetic acid + Ammonia (R02540, EC 3.5.1.4). Catalysed by amidase: E5206_02235.
* alpha-Oxo-benzeneacetic acid <=> Benzaldehyde. alpha-Oxo-benzeneacetic acid <=> Benzaldehyde + CO2 (R01764, EC 4.1.1.7). Catalysed by benzoylformate decarboxylase: E5206_05310.
* Benzamide <=> Benzoate. Benzamide + H2O <=> Benzoate + Ammonia (R05590, EC 3.5.1.4). Catalysed by amidase: E5206_02235.
* Trinitrotoluene <=> 4-Hydroxylamino-2,6-dinitrotoluene. Trinitrotoluene + 2 NADPH + 2 H+ <=> 4-Hydroxylamino-2,6-dinitrotoluene + 2 NADP+ + H2O (R08014, EC 1.-.-.-). Catalysed by N-ethylmaleimide reductase: E5206_18370.
* Trinitrotoluene <=> 4-Hydroxylamino-2,6-dinitrotoluene. Trinitrotoluene + 2 NADH + 2 H+ <=> 4-Hydroxylamino-2,6-dinitrotoluene + 2 NAD+ + H2O (R08017, EC 1.-.-.-). Catalysed by N-ethylmaleimide reductase: E5206_18370.
* Trinitrotoluene <=> 2-Hydroxylamino-4,6-dinitrotoluene. Trinitrotoluene + 2 NADH + 2 H+ <=> 2-Hydroxylamino-4,6-dinitrotoluene + 2 NAD+ + H2O (R08042, EC 1.-.-.-). Catalysed by N-ethylmaleimide reductase: E5206_18370.
* Links (R)-(+)-Citronellal and Citronellate. (R)-(+)-Citronellal + NAD+ + H2O <=> Citronellate + NADH + H+ (R08087, EC 1.2.1.-). Catalysed by citronellol/citronellal dehydrogenase: E5206_16930.
* Links (S)-(-)-Citronellal and Citronellate. (S)-(-)-Citronellal + NAD+ + H2O <=> Citronellate + NADH + H+ (R08096, EC 1.2.1.-). Catalysed by citronellol/citronellal dehydrogenase: E5206_16930.
* 2-Fluorobenzoate <=> 2-Fluorocyclohexadiene-cis,cis-1,2-diol-1-carboxylate. 2-Fluorobenzoate + NADH + H+ + Oxygen <=> 2-Fluorocyclohexadiene-cis,cis-1,2-diol-1-carboxylate + NAD+ (R08100, EC 1.14.12.10). Catalysed by benzoate/toluate 1,2-dioxygenase subunit alpha: benA; benzoate/toluate 1,2-dioxygenase subunit beta: benB; benzoate/toluate 1,2-dioxygenase reductase component: E5206_02260.
* 2-Fluorobenzoate <=> 6-Fluorocyclohexadiene-cis,cis-1,2-diol-1-carboxylate. 2-Fluorobenzoate + NADH + H+ + Oxygen <=> 6-Fluorocyclohexadiene-cis,cis-1,2-diol-1-carboxylate + NAD+ (R08101, EC 1.14.12.10). Catalysed by benzoate/toluate 1,2-dioxygenase subunit alpha: benA; benzoate/toluate 1,2-dioxygenase subunit beta: benB; benzoate/toluate 1,2-dioxygenase reductase component: E5206_02260.
* 3-Fluorocatechol <=> 2-Fluoro-cis,cis-muconate. 3-Fluorocatechol + Oxygen <=> 2-Fluoro-cis,cis-muconate (R08114, EC 1.13.11.1). Catalysed by catechol 1,2-dioxygenase: catA.
* 5-Fluoromuconolactone <=> 2-Maleylacetate. 5-Fluoromuconolactone + H2O <=> 2-Maleylacetate + Hydrofluoric acid (R08120, EC 3.1.1.45). Catalysed by carboxymethylenebutenolidase: E5206_05880.
* 4-Fluorocatechol <=> 3-Fluoro-cis,cis-muconate. 4-Fluorocatechol + Oxygen <=> 3-Fluoro-cis,cis-muconate (R08115, EC 1.13.11.1). Catalysed by catechol 1,2-dioxygenase: catA.
* 4-Fluoromuconolactone <=> 2-Maleylacetate. 4-Fluoromuconolactone + H2O <=> 2-Maleylacetate + Hydrofluoric acid (R08121, EC 3.1.1.45). Catalysed by carboxymethylenebutenolidase: E5206_05880.
* 3-Fluorobenzoate <=> 3-Fluorocyclohexadiene-cis,cis-1,2-diol-1-carboxylate. 3-Fluorobenzoate + NADH + Oxygen + H+ <=> 3-Fluorocyclohexadiene-cis,cis-1,2-diol-1-carboxylate + NAD+ (R08108, EC 1.14.12.10). Catalysed by benzoate/toluate 1,2-dioxygenase subunit alpha: benA; benzoate/toluate 1,2-dioxygenase subunit beta: benB; benzoate/toluate 1,2-dioxygenase reductase component: E5206_02260.
* 3-Fluorocyclohexadiene-cis,cis-1,2-diol-1-carboxylate <=> 3-Fluorocatechol. 3-Fluorocyclohexadiene-cis,cis-1,2-diol-1-carboxylate + NAD+ <=> 3-Fluorocatechol + NADH + CO2 + H+ (R08111, EC 1.3.1.25). Catalysed by dihydroxycyclohexadiene carboxylate dehydrogenase: E5206_02265.
* 3-Fluorobenzoate <=> 5-Fluorocyclohexadiene-cis,cis-1,2-diol-1-carboxylate. 3-Fluorobenzoate + NADH + H+ + Oxygen <=> 5-Fluorocyclohexadiene-cis,cis-1,2-diol-1-carboxylate + NAD+ (R08109, EC 1.14.12.10). Catalysed by benzoate/toluate 1,2-dioxygenase subunit alpha: benA; benzoate/toluate 1,2-dioxygenase subunit beta: benB; benzoate/toluate 1,2-dioxygenase reductase component: E5206_02260.
* 5-Fluorocyclohexadiene-cis,cis-1,2-diol-1-carboxylate <=> 4-Fluorocatechol. 5-Fluorocyclohexadiene-cis,cis-1,2-diol-1-carboxylate + NAD+ <=> 4-Fluorocatechol + NADH + CO2 + H+ (R08112, EC 1.3.1.25). Catalysed by dihydroxycyclohexadiene carboxylate dehydrogenase: E5206_02265.
* 4-Fluorobenzoate <=> 4-Fluorocyclohexadiene-cis,cis-1,2-diol-1-carboxylate. 4-Fluorobenzoate + NADH + H+ + Oxygen <=> 4-Fluorocyclohexadiene-cis,cis-1,2-diol-1-carboxylate + NAD+ (R08110, EC 1.14.12.10). Catalysed by benzoate/toluate 1,2-dioxygenase subunit alpha: benA; benzoate/toluate 1,2-dioxygenase subunit beta: benB; benzoate/toluate 1,2-dioxygenase reductase component: E5206_02260.
* 4-Fluorocyclohexadiene-cis,cis-1,2-diol-1-carboxylate <=> 4-Fluorocatechol. 4-Fluorocyclohexadiene-cis,cis-1,2-diol-1-carboxylate + NAD+ <=> 4-Fluorocatechol + NADH + CO2 + H+ (R08113, EC 1.3.1.25). Catalysed by dihydroxycyclohexadiene carboxylate dehydrogenase: E5206_02265.
* Tetrachlorocatechol <=> Tetrachloro-cis,cis-muconate. Tetrachlorocatechol + Oxygen <=> Tetrachloro-cis,cis-muconate (R09134, EC 1.13.11.1). Catalysed by catechol 1,2-dioxygenase: catA.
* 2,3,5-Trichlorodienelactone <=> 2,3,5-Trichloromaleylacetate. 2,3,5-Trichlorodienelactone + H2O <=> 2,3,5-Trichloromaleylacetate (R09136, EC 3.1.1.45). Catalysed by carboxymethylenebutenolidase: E5206_05880.
* 2,3,5-Trichloromaleylacetate <=> 2,4-Dichloro-3-oxoadipate. 2,3,5-Trichloromaleylacetate + 2 NADH + 2 H+ <=> 2,4-Dichloro-3-oxoadipate + 2 NAD+ + Hydrochloric acid (R09137, EC 1.3.1.32). Catalysed by maleylacetate reductase: E5206_13925.
* 2,3,5-Trichloromaleylacetate <=> 2,4-Dichloro-3-oxoadipate. 2,3,5-Trichloromaleylacetate + 2 NADPH + 2 H+ <=> 2,4-Dichloro-3-oxoadipate + 2 NADP+ + Hydrochloric acid (R09138, EC 1.3.1.32). Catalysed by maleylacetate reductase: E5206_13925.
* 3-Chloro-2-methyldienelactone <=> 3-Chloro-2-methylmaleylacetate. 3-Chloro-2-methyldienelactone + H2O <=> 3-Chloro-2-methylmaleylacetate (R09220, EC 3.1.1.45). Catalysed by carboxymethylenebutenolidase: E5206_05880.
* 2-Chloro-5-methyl-cis-dienelactone <=> 2-Chloro-5-methylmaleylacetate. 2-Chloro-5-methyl-cis-dienelactone + H2O <=> 2-Chloro-5-methylmaleylacetate (R09222, EC 3.1.1.45). Catalysed by carboxymethylenebutenolidase: E5206_05880.
* 2-Chloro-5-methylmaleylacetate <=> 5-Methylmaleylacetate. 2-Chloro-5-methylmaleylacetate + NADH + H+ <=> 5-Methylmaleylacetate + NAD+ + Hydrochloric acid (R09223, EC 1.3.1.32). Catalysed by maleylacetate reductase: E5206_13925.
* 5-Methylmaleylacetate <=> 2-Methyl-3-oxoadipate. 5-Methylmaleylacetate + NADH + H+ <=> 2-Methyl-3-oxoadipate + NAD+ (R09224, EC 1.3.1.32). Catalysed by maleylacetate reductase: E5206_13925.
* Gallate <=> (1E)-4-Oxobut-1-ene-1,2,4-tricarboxylate. Gallate + Oxygen <=> (1E)-4-Oxobut-1-ene-1,2,4-tricarboxylate (R09565, EC 1.13.11.57). Catalysed by gallate dioxygenase: E5206_14135.
* 1D-chiro-Inositol <=> 1-Keto-D-chiro-inositol. 1D-chiro-Inositol + NAD+ <=> 1-Keto-D-chiro-inositol + NADH + H+ (R09951, EC 1.1.1.369). Catalysed by myo-inositol 2-dehydrogenase / D-chiro-inositol 1-dehydrogenase: E5206_13590, E5206_18570, E5206_18580, E5206_18625.
* Links beta-Citronellol and (R)-(+)-Citronellal. beta-Citronellol + NAD+ <=> (R)-(+)-Citronellal + NADH + H+ (R10125, EC 1.1.1.-). Catalysed by citronellol/citronellal dehydrogenase: E5206_16930.
* Links (-)-Citronellol and (S)-(-)-Citronellal. (-)-Citronellol + NAD+ <=> (S)-(-)-Citronellal + NADH + H+ (R10126, EC 1.1.1.-). Catalysed by citronellol/citronellal dehydrogenase: E5206_16930.
* Methanesulfonic acid <=> Sulfite. Methanesulfonic acid + Reduced FMN + Oxygen <=> FMN + Sulfite + H2O + Formaldehyde (R10206, EC 1.14.14.34, 1.14.14.5). Catalysed by FMN reductase: E5206_03400.
* 2,4-Dimethylphenol <=> 4-Hydroxy-3-methylbenzaldehyde. 2,4-Dimethylphenol + 4 Oxidized azurin + H2O <=> 4-Hydroxy-3-methylbenzaldehyde + 4 Reduced azurin + 4 H+ (R11194, EC 1.17.9.1). Catalysed by 4-cresol dehydrogenase (hydroxylating) flavoprotein subunit: E5206_04715, E5206_18250.
* cis-4-Hydroxycyclohexane-1-carboxylate <=> 4-Oxocyclohexanecarboxylate. cis-4-Hydroxycyclohexane-1-carboxylate + NAD+ <=> 4-Oxocyclohexanecarboxylate + NADH + H+ (R13283, EC 1.1.1.438). Catalysed by cis-4-hydroxycyclohexanecarboxylate dehydrogenase: E5206_11780.
* 4-Oxocyclohexanecarboxylate <=> 4-Oxocyclohex-2-ene-1-carboxylate. 4-Oxocyclohexanecarboxylate + Oxygen <=> 4-Oxocyclohex-2-ene-1-carboxylate + Hydrogen peroxide (R13285, EC 1.17.3.5). Catalysed by 4-oxocyclohexanecarboxylate 2-dehydrogenase: E5206_02050.
* 4-Oxocyclohex-2-ene-1-carboxylate <=> 4-Oxocyclohex-2,5-dienecarboxylate (R13325). Catalysed by 4-oxocyclohex-2-ene-1-carboxylate desaturase: E5206_11775.
* 3,24-Dioxocholest-4-en-26-oyl-CoA <=> 3-Oxochol-4-en-24-oyl-CoA. 3,24-Dioxocholest-4-en-26-oyl-CoA + CoA <=> 3-Oxochol-4-en-24-oyl-CoA + Propanoyl-CoA (R13467, EC 2.3.1.16). Catalysed by acetyl-CoA acyltransferase: E5206_14420, E5206_14375, E5206_15205.
* 3,22-Dioxochol-4-en-24-oyl-CoA <=> 3-Oxopregnene-20-carboxyl-CoA. 3,22-Dioxochol-4-en-24-oyl-CoA + CoA <=> 3-Oxopregnene-20-carboxyl-CoA + Acetyl-CoA (R13471, EC 2.3.1.16). Catalysed by acetyl-CoA acyltransferase: E5206_14420, E5206_14375, E5206_15205.
* 3-[(3aS,4S,5R,7aS)-5-Hydroxy-7a-methyl-1-oxooctahydro-1H-inden-4-yl]-3-oxopropanoyl-CoA <=> (3aS,4S,5R,7aS)-5-Hydroxy-7a-methyl-1-oxooctahydro-1H-indene-4-carboxyl-CoA + Acetyl-CoA. 3-[(3aS,4S,5R,7aS)-5-Hydroxy-7a-methyl-1-oxooctahydro-1H-inden-4-yl]-3-oxopropanoyl-CoA + CoA <=> (3aS,4S,5R,7aS)-5-Hydroxy-7a-methyl-1-oxooctahydro-1H-indene-4-carboxyl-CoA + Acetyl-CoA (R13479, EC 2.3.1.16). Catalysed by acetyl-CoA acyltransferase: E5206_14420, E5206_14375, E5206_15205.
* 9-Carboxy-6-methyl-3,7-dioxononanoyl-CoA <=> 7-Carboxy-4-methyl-5-oxoheptanoyl-CoA. 9-Carboxy-6-methyl-3,7-dioxononanoyl-CoA + CoA <=> 7-Carboxy-4-methyl-5-oxoheptanoyl-CoA + Acetyl-CoA (R13483, EC 2.3.1.16). Catalysed by acetyl-CoA acyltransferase: E5206_14420, E5206_14375, E5206_15205.

[Other genes on the map]
* E5206_02025: 2Fe-2S iron-sulfur cluster binding domain-containing protein [K04755]
* E5206_02570: (2Fe-2S)-binding protein [K04755]
* sfnG (E5206_00930): dimethyl sulfone monooxygenase SfnG [K17228; EC 1.14.14.35]
* E5206_02035: cytochrome P450 [K27672; EC 1.14.15.40]

Name of this pathway: Microbial metabolism in diverse environments - Arthrobacter sp. PAMC25564
KEGG pathway artp01120

[Modules complete in this genome]
* Pentose phosphate pathway (Pentose phosphate cycle) (M00004)
* Pentose phosphate pathway, oxidative phase, glucose-6P => ribulose-5P (M00006)
* Pentose phosphate pathway, non-oxidative phase, fructose-6P => ribose-5P (M00007)
* Dissimilatory nitrate reduction, nitrate => ammonia (M00530)
* Benzoate degradation, benzoate => catechol / methylbenzoate => methylcatechol (M00551)
* Catechol meta-cleavage, catechol => acetyl-CoA / 4-methylcatechol => propanoyl-CoA (M00569)
* Phosphate acetyltransferase-acetate kinase pathway, acetyl-CoA => acetate (M00579)
* Methylcitrate cycle (M00982)
